One subsystem of AGORA2 Variovorax paradoxus B4, a genome-scale metabolic model of Variovorax paradoxus B4, version 2.01: 10 reactions and 9 genes.

1. 4-amino-5-hydroxymethyl-2-methylpyrimidine synthetase
   5-amino-1-(5-phospho-D-ribosyl)imidazole + Water => 4-Amino-5-hydroxymethyl-2-methylpyrimidine + glycolaldehyde + 0.5 O2 + hydrogenphosphate  (cytosol)
   Genes: VAPA_RS24010

2. hydroxymethylpyrimidine kinase (ATP), EC 2.7.1.49
   4-Amino-5-hydroxymethyl-2-methylpyrimidine + ATP => 4-Amino-2-methyl-5-phosphomethylpyrimidine + ADP + proton  (cytosol)
   Genes: VAPA_RS12495 or VAPA_RS23395

3. phosphomethylpyrimidine kinase, EC 2.7.4.7
   4-Amino-2-methyl-5-phosphomethylpyrimidine + ATP => 2-Methyl-4-amino-5-hydroxymethylpyrimidine diphosphate + ADP  (cytosol)
   Genes: VAPA_RS23395 or VAPA_RS12495

4. thiamine-phosphate diphosphorylase, EC 2.5.1.3
   2-Methyl-4-amino-5-hydroxymethylpyrimidine diphosphate + 4-Methyl-5-(2-phosphoethyl)-thiazole + proton => Diphosphate + Thiamin monophosphate  (cytosol)

5. thiamine-phosphate kinase, EC 2.7.4.16
   ATP + Thiamin monophosphate => ADP + Thiamine diphosphate  (cytosol)
   Genes: VAPA_RS02830

6. 4-amino-2-methyl-5-phosphomethylpyrimidine synthetase
   5-amino-1-(5-phospho-D-ribosyl)imidazole + Water + Nicotinamide adenine dinucleotide => 4-Amino-2-methyl-5-phosphomethylpyrimidine + 2 Formate + 3 proton + Nicotinamide adenine dinucleotide - reduced  (cytosol)

7. Glycine oxidase, EC 1.4.3.19
   Glycine + O2 => Hydrogen peroxide + Iminoglycine  (cytosol)
   Genes: VAPA_RS12490

8. Glycine oxidase, EC 1.4.3.19, 1.4.3.3
   Glycine + Water + O2 => glyoxylate + Hydrogen peroxide + Ammonium  (cytosol)
   Genes: VAPA_RS12490

9. thiazole phosphate synthesis
   ATP + L-cysteine + 1-deoxy-D-xylulose 5-phosphate + L-tyrosine => 4-Hydroxy-benzyl alcohol + 4-Methyl-5-(2-phosphoethyl)-thiazole + L-alanine + AMP + Carbon dioxide + Water + proton + Diphosphate  (cytosol)
   Genes: VAPA_RS20070 and unknown gene and VAPA_RS12480 and VAPA_RS12485 and unknown gene and VAPA_RS21045

10. Thiamin Pyrophosphokinase (Ec 2.7.6.2)
   ATP + Thiamin => AMP + proton + Thiamine diphosphate  (cytosol)

Genes: VAPA_RS24010, VAPA_RS12490, VAPA_RS12495, VAPA_RS23395, VAPA_RS20070, VAPA_RS12480, VAPA_RS12485, VAPA_RS21045, VAPA_RS02830

Subsystem: Thiamine metabolism